Pathway: Vitamin B6 metabolism - Variovorax sp. PAMC28562
KEGG pathway vax00750
Organism: Variovorax sp. PAMC28562 (Prokaryotes > Bacteria > Betaproteobacteria > Variovorax)
Projected from a reference pathway through KEGG orthologs, so not all of it need apply to this organism.
Class: Metabolism > Metabolism of cofactors and vitamins

Pyridoxal phosphate biosynthesis, erythrose-4P => pyridoxal-P (module M00124, partly present):
Step 1: D-Erythrose 4-phosphate <=> 4-Phospho-D-erythronate. Reaction R01825. No gene is listed for this step.
Step 2: 4-Phospho-D-erythronate <=> 2-Oxo-3-hydroxy-4-phosphobutanoate. Reaction R04210. No gene is listed for this step.
Step 3: 2-Oxo-3-hydroxy-4-phosphobutanoate <=> O-Phospho-4-hydroxy-L-threonine. O-Phospho-4-hydroxy-L-threonine + 2-Oxoglutarate <=> 2-Oxo-3-hydroxy-4-phosphobutanoate + L-Glutamate (R05085, EC 2.6.1.52). Catalysed by phosphoserine aminotransferase: serC (H7F36_12185).
Step 4: O-Phospho-4-hydroxy-L-threonine => 2-Amino-3-oxo-4-phosphonooxybutyrate. O-Phospho-4-hydroxy-L-threonine + NAD+ <=> 2-Amino-3-oxo-4-phosphonooxybutyrate + NADH + H+ (R05681, EC 1.1.1.262). Catalysed by 4-hydroxythreonine-4-phosphate dehydrogenase: pdxA (H7F36_10180).
Step 5: 2-Amino-3-oxo-4-phosphonooxybutyrate => 3-Amino-2-oxopropyl phosphate. 2-Amino-3-oxo-4-phosphonooxybutyrate <=> 3-Amino-2-oxopropyl phosphate + CO2 (R07406, EC 1.1.1.262). Catalysed by 4-hydroxythreonine-4-phosphate dehydrogenase: pdxA.
Step 6: 3-Amino-2-oxopropyl phosphate => Pyridoxine phosphate. 3-Amino-2-oxopropyl phosphate + 1-Deoxy-D-xylulose 5-phosphate <=> Pyridoxine phosphate + Orthophosphate + 2 H2O (R05838, EC 2.6.99.2). Catalysed by pyridoxine 5-phosphate synthase: H7F36_21745.
Step 7: Pyridoxine phosphate => Pyridoxal phosphate. Pyridoxine phosphate + Oxygen <=> Hydrogen peroxide + Pyridoxal phosphate (R00278, EC 1.4.3.5). Catalysed by pyridoxamine 5'-phosphate oxidase: pdxH (H7F36_12780).

Further reactions:
O-Phospho-4-hydroxy-L-threonine => 4-Hydroxy-L-threonine. O-Phospho-4-hydroxy-L-threonine + H2O <=> 4-Hydroxy-L-threonine + Orthophosphate (R05086, EC 4.2.3.1). Catalysed by threonine synthase: H7F36_20960.
Pyridoxine <=> Pyridoxal. Pyridoxine + NADP+ <=> Pyridoxal + NADPH + H+ (R01708, EC 1.1.1.65). Catalysed by pyridoxine 4-dehydrogenase: H7F36_00830.
Pyridoxine <=> Pyridoxal. Pyridoxine + Oxygen <=> Pyridoxal + Hydrogen peroxide (R01711, EC 1.4.3.5). Catalysed by pyridoxamine 5'-phosphate oxidase: pdxH.
Pyridoxamine phosphate => Pyridoxal phosphate. Pyridoxamine phosphate + H2O + Oxygen <=> Pyridoxal phosphate + Ammonia + Hydrogen peroxide (R00277, EC 1.4.3.5). Catalysed by pyridoxamine 5'-phosphate oxidase: pdxH.
Pyridoxamine <=> Pyridoxal. Pyridoxamine + H2O + Oxygen <=> Pyridoxal + Ammonia + Hydrogen peroxide (R01710, EC 1.4.3.5). Catalysed by pyridoxamine 5'-phosphate oxidase: pdxH.
